One subsystem of ecModel (SysBioChalmers/EnzymeConstrained_humanModels), a genome-scale metabolic model of Homo sapiens: 1076 reactions and 62 genes (part 6 of 6).

908. EPOXTACitr
   31-O-Desmethyl,19-Hydroxy,37, 39-Epoxy-tacrolimus [cytosol] -> 31-O-Desmethyl,19-Hydroxy,37, 39-Epoxy-tacrolimus [endoplasmic reticulum]

909. glucuronidation of des-isopropyl-dihydro-fluvastatin-tetranor
   UDP-glucuronate + des-isopropyl-dihydro-fluvastatin-tetranor -> H+ + UDP + des-isopropyl-dihydro-fluvastatin-tetranor-glucuronide  (endoplasmic reticulum)

910. FVSTETGLUitr (reversible)
   des-isopropyl-dihydro-fluvastatin-tetranor-glucuronide [endoplasmic reticulum] -> des-isopropyl-dihydro-fluvastatin-tetranor-glucuronide [cytosol]

911. exit of des-isopropyl-dihydro-fluvastatin-tetranor-glucuronide into hepatic vein for excretion in urine
   des-isopropyl-dihydro-fluvastatin-tetranor-glucuronide [cytosol] -> des-isopropyl-dihydro-fluvastatin-tetranor-glucuronide [extracellular]

912. exit of des-isopropyl-dihydro-fluvastatin-tetranor-glucuronide into hepatic vein for excretion in urine (reversible)
   des-isopropyl-dihydro-fluvastatin-tetranor-glucuronide [extracellular] -> des-isopropyl-dihydro-fluvastatin-tetranor-glucuronide [cytosol]

913. FVSTETGLUitr
   des-isopropyl-dihydro-fluvastatin-tetranor-glucuronide [cytosol] -> des-isopropyl-dihydro-fluvastatin-tetranor-glucuronide [endoplasmic reticulum]

914. exit of des-isopropyl-dihydro-fluvastatin-tetranor into hepatic vein for excretion in urine
   des-isopropyl-dihydro-fluvastatin-tetranor [cytosol] -> des-isopropyl-dihydro-fluvastatin-tetranor [extracellular]

915. exit of des-isopropyl-dihydro-fluvastatin-tetranor into hepatic vein for excretion in urine (reversible)
   des-isopropyl-dihydro-fluvastatin-tetranor [extracellular] -> des-isopropyl-dihydro-fluvastatin-tetranor [cytosol]

916. FVSTETitr
   des-isopropyl-dihydro-fluvastatin-tetranor [cytosol] -> des-isopropyl-dihydro-fluvastatin-tetranor [endoplasmic reticulum]

917. FVSTETitr (reversible)
   des-isopropyl-dihydro-fluvastatin-tetranor [endoplasmic reticulum] -> des-isopropyl-dihydro-fluvastatin-tetranor [cytosol]

918. excretion of gliclazide into bile
   ATP [cytosol] + H2O [cytosol] + Gliclazide [cytosol] -> ADP [cytosol] + H+ [cytosol] + Pi [cytosol] + Gliclazide [extracellular]

919. uptake of gliclazide into enterocytes
   Gliclazide [extracellular] -> Gliclazide [cytosol]

920. GLZitr
   Gliclazide [cytosol] -> Gliclazide [endoplasmic reticulum]

921. GLZitr (reversible)
   Gliclazide [endoplasmic reticulum] -> Gliclazide [cytosol]

922. uptake of gliclazide into enterocytes (reversible)
   Gliclazide [cytosol] -> Gliclazide [extracellular]

923. oxidation of gliclazide to 6-beta-OH-gliclazide in hepatocytes (arm)
   H+ + NADPH + O2 + Gliclazide -> pmet_6BHGLZhr  (endoplasmic reticulum)
   Genes: CYP2D6 or CYP2C9 or CYP2C8 or CYP2C19 or ENSG00000272532 or ENSG00000275211 or ENSG00000280905 or ENSG00000282966 or ENSG00000283284

924. oxidation of gliclazide to 6-beta-OH-gliclazide in hepatocytes (No1)
   2.1786e-05 prot_P10635 [extracellular] + pmet_6BHGLZhr [endoplasmic reticulum] -> H2O [endoplasmic reticulum] + NADP+ [endoplasmic reticulum] + 6-beta-OH-gliclazide [endoplasmic reticulum]
   Genes: CYP2D6

925. oxidation of gliclazide to 6-beta-OH-gliclazide in hepatocytes (No2)
   1.177e-05 prot_P11712 [extracellular] + pmet_6BHGLZhr [endoplasmic reticulum] -> H2O [endoplasmic reticulum] + NADP+ [endoplasmic reticulum] + 6-beta-OH-gliclazide [endoplasmic reticulum]
   Genes: CYP2C9

926. oxidation of gliclazide to 6-beta-OH-gliclazide in hepatocytes (No3)
   2.1786e-05 prot_P10632 [extracellular] + pmet_6BHGLZhr [endoplasmic reticulum] -> H2O [endoplasmic reticulum] + NADP+ [endoplasmic reticulum] + 6-beta-OH-gliclazide [endoplasmic reticulum]
   Genes: CYP2C8

927. oxidation of gliclazide to 6-beta-OH-gliclazide in hepatocytes (No4)
   1.177e-05 prot_P33261 [extracellular] + pmet_6BHGLZhr [endoplasmic reticulum] -> H2O [endoplasmic reticulum] + NADP+ [endoplasmic reticulum] + 6-beta-OH-gliclazide [endoplasmic reticulum]
   Genes: CYP2C19

928. oxidation of gliclazide to 7-beta-OH-gliclazide in hepatocytes (arm)
   H+ + NADPH + O2 + Gliclazide -> pmet_7BHGLZhr  (endoplasmic reticulum)
   Genes: CYP2C9 or CYP2C8 or CYP2C19

929. oxidation of gliclazide to 7-beta-OH-gliclazide in hepatocytes (No1)
   1.177e-05 prot_P11712 [extracellular] + pmet_7BHGLZhr [endoplasmic reticulum] -> H2O [endoplasmic reticulum] + NADP+ [endoplasmic reticulum] + 7-beta-OH-gliclazide [endoplasmic reticulum]
   Genes: CYP2C9

930. oxidation of gliclazide to 7-beta-OH-gliclazide in hepatocytes (No2)
   2.1786e-05 prot_P10632 [extracellular] + pmet_7BHGLZhr [endoplasmic reticulum] -> H2O [endoplasmic reticulum] + NADP+ [endoplasmic reticulum] + 7-beta-OH-gliclazide [endoplasmic reticulum]
   Genes: CYP2C8

931. oxidation of gliclazide to 7-beta-OH-gliclazide in hepatocytes (No3)
   1.177e-05 prot_P33261 [extracellular] + pmet_7BHGLZhr [endoplasmic reticulum] -> H2O [endoplasmic reticulum] + NADP+ [endoplasmic reticulum] + 7-beta-OH-gliclazide [endoplasmic reticulum]
   Genes: CYP2C19

932. oxidation of gliclazide to methyl-hydroxy-gliclazide in hepatocytes (arm)
   H+ + NADPH + O2 + Gliclazide -> pmet_MHGLZhr  (endoplasmic reticulum)
   Genes: CYP2C18 or CYP2C9 or CYP2C19

933. oxidation of gliclazide to methyl-hydroxy-gliclazide in hepatocytes (No1)
   2.1786e-05 prot_P33260 [extracellular] + pmet_MHGLZhr [endoplasmic reticulum] -> H2O [endoplasmic reticulum] + NADP+ [endoplasmic reticulum] + Methyl-hydroxy-gliclazide [endoplasmic reticulum]
   Genes: CYP2C18

934. MHGLZitr
   Methyl-hydroxy-gliclazide [endoplasmic reticulum] -> Methyl-hydroxy-gliclazide [cytosol]

935. excretion of Methyl-hydroxy-gliclazide into bile
   ATP [cytosol] + H2O [cytosol] + Methyl-hydroxy-gliclazide [cytosol] -> ADP [cytosol] + H+ [cytosol] + Pi [cytosol] + Methyl-hydroxy-gliclazide [extracellular]

936. excretion of Methyl-hydroxy-gliclazide into hepatic vein (reversible)
   Methyl-hydroxy-gliclazide [extracellular] -> Methyl-hydroxy-gliclazide [cytosol]

937. excretion of Methyl-hydroxy-gliclazide into hepatic vein
   Methyl-hydroxy-gliclazide [cytosol] -> Methyl-hydroxy-gliclazide [extracellular]

938. MHGLZitr (reversible)
   Methyl-hydroxy-gliclazide [cytosol] -> Methyl-hydroxy-gliclazide [endoplasmic reticulum]

939. oxidation of gliclazide to methyl-hydroxy-gliclazide in hepatocytes (No2)
   1.177e-05 prot_P11712 [extracellular] + pmet_MHGLZhr [endoplasmic reticulum] -> H2O [endoplasmic reticulum] + NADP+ [endoplasmic reticulum] + Methyl-hydroxy-gliclazide [endoplasmic reticulum]
   Genes: CYP2C9

940. oxidation of gliclazide to methyl-hydroxy-gliclazide in hepatocytes (No3)
   1.177e-05 prot_P33261 [extracellular] + pmet_MHGLZhr [endoplasmic reticulum] -> H2O [endoplasmic reticulum] + NADP+ [endoplasmic reticulum] + Methyl-hydroxy-gliclazide [endoplasmic reticulum]
   Genes: CYP2C19

941. uptake of ibuprofen acyl glucuronide into hepatocytes
   ibuprofen acyl glucuronide [extracellular] -> ibuprofen acyl glucuronide [cytosol]

942. release of iboprofen acyl glucuronides into the portal blood
   ATP [cytosol] + H2O [cytosol] + ibuprofen acyl glucuronide [cytosol] -> ADP [cytosol] + H+ [cytosol] + Pi [cytosol] + ibuprofen acyl glucuronide [extracellular]

943. uptake of ibuprofen acyl glucuronide into hepatocytes (reversible)
   ibuprofen acyl glucuronide [cytosol] -> ibuprofen acyl glucuronide [extracellular]

944. IBUPGLUCitr (reversible)
   ibuprofen acyl glucuronide [cytosol] -> ibuprofen acyl glucuronide [endoplasmic reticulum]

945. IBUPGLUCitr
   ibuprofen acyl glucuronide [endoplasmic reticulum] -> ibuprofen acyl glucuronide [cytosol]

946. uptake of ibuprofen-R into hepatocytes
   urate [cytosol] + ibuprofen-R [extracellular] -> urate [extracellular] + ibuprofen-R [cytosol]

947. IBUP Ritr
   ibuprofen-R [cytosol] -> ibuprofen-R [endoplasmic reticulum]

948. IBUP_Ritr (reversible)
   ibuprofen-R [endoplasmic reticulum] -> ibuprofen-R [cytosol]

949. uptake of ibuprofen-R into hepatocytes (reversible)
   urate [extracellular] + ibuprofen-R [cytosol] -> urate [cytosol] + ibuprofen-R [extracellular]

950. passive diffusion of ibuprofen_R
   ibuprofen-R [extracellular] -> ibuprofen-R [cytosol]

951. passive diffusion of ibuprofen_R (reversible)
   ibuprofen-R [cytosol] -> ibuprofen-R [extracellular]

952. thioesterification of ibuprofen_R in hepatocytes (No1)
   ATP [cytosol] + CoA [cytosol] + ibuprofen-R [cytosol] + 0.0095785 prot_P33121 [extracellular] -> AMP [cytosol] + PPi [cytosol] + ibuprofen-CoA-R form [cytosol]
   Genes: ACSL1

953. chiral conversion of R to S form of iburpofen in hepatocytes (No1)
   ibuprofen-CoA-R form [cytosol] + 4.5612e-06 prot_Q9UHK6 [extracellular] -> ibuprofen-CoA-S form [cytosol]
   Genes: AMACR

954. taurine conjugation of S-ibuprofen
   taurine + ibuprofen-CoA-S form -> CoA + H+ + taurine conjugate of S-ibuprofen  (cytosol)

955. release of taurine conjugate of S-ibuprofen into hepatic vein
   taurine conjugate of S-ibuprofen [cytosol] -> taurine conjugate of S-ibuprofen [extracellular]

956. release of taurine conjugate of S-ibuprofen into hepatic vein (reversible)
   taurine conjugate of S-ibuprofen [extracellular] -> taurine conjugate of S-ibuprofen [cytosol]

957. hydrolysis of ibuprofen-CoA in hepatocytes (arm)
   H2O + ibuprofen-CoA-S form -> pmet_IBUP_SACOT2  (cytosol)
   Genes: ACOT8 or ACOT2 or ACOT11 or ACOT4

958. hydrolysis of ibuprofen-CoA in hepatocytes (No1)
   1.5964e-07 prot_O14734 [extracellular] + pmet_IBUP_SACOT2 [cytosol] -> CoA [cytosol] + H+ [cytosol] + ibuprofen-S [cytosol]
   Genes: ACOT8

959. biliary excretion of ibuprofen from hepatocytes
   ATP [cytosol] + H2O [cytosol] + ibuprofen-S [cytosol] -> ADP [cytosol] + H+ [cytosol] + Pi [cytosol] + ibuprofen-S [extracellular]

960. uptake of ibuprofen-S into hepatocytes
   urate [cytosol] + ibuprofen-S [extracellular] -> urate [extracellular] + ibuprofen-S [cytosol]

961. IBUP Sitr
   ibuprofen-S [cytosol] -> ibuprofen-S [endoplasmic reticulum]

962. IBUP_Sitr (reversible)
   ibuprofen-S [endoplasmic reticulum] -> ibuprofen-S [cytosol]

963. uptake of ibuprofen-S into hepatocytes (reversible)
   urate [extracellular] + ibuprofen-S [cytosol] -> urate [cytosol] + ibuprofen-S [extracellular]

964. passive diffusion of ibuprofen_S
   ibuprofen-S [extracellular] -> ibuprofen-S [cytosol]

965. passive diffusion of ibuprofen_S (reversible)
   ibuprofen-S [cytosol] -> ibuprofen-S [extracellular]

966. glucuronidation of ibuprofen in hepatocytes (arm)
   UDP-glucuronate + ibuprofen-S -> pmet_IBUPGT_HEP  (endoplasmic reticulum)
   Genes: UGT2B7 or UGT1A9 or UGT1A3

967. glucuronidation of ibuprofen in hepatocytes (No1)
   1.9399e-07 prot_P16662 [extracellular] + pmet_IBUPGT_HEP [endoplasmic reticulum] -> UDP [endoplasmic reticulum] + ibuprofen acyl glucuronide [endoplasmic reticulum]
   Genes: UGT2B7

968. glucuronidation of ibuprofen in hepatocytes (No2)
   1.9399e-07 prot_O60656 [extracellular] + pmet_IBUPGT_HEP [endoplasmic reticulum] -> UDP [endoplasmic reticulum] + ibuprofen acyl glucuronide [endoplasmic reticulum]
   Genes: UGT1A9

969. glucuronidation of ibuprofen in hepatocytes (No3)
   1.9399e-07 prot_P35503 [extracellular] + pmet_IBUPGT_HEP [endoplasmic reticulum] -> UDP [endoplasmic reticulum] + ibuprofen acyl glucuronide [endoplasmic reticulum]
   Genes: UGT1A3

970. oxidation of S-ibuprofen to 1-hydroxy ibuprofen (No1)
   H+ [endoplasmic reticulum] + NADPH [endoplasmic reticulum] + O2 [endoplasmic reticulum] + ibuprofen-S [endoplasmic reticulum] + 1.177e-05 prot_P11712 [extracellular] -> H2O [endoplasmic reticulum] + NADP+ [endoplasmic reticulum] + 1-hydroxy S-ibuprofen [endoplasmic reticulum]
   Genes: CYP2C9

971. oxidation of S-ibuprofen to 2-hydroxy-ibuprofen in heaptocytes (arm)
   H+ + NADPH + O2 + ibuprofen-S -> pmet_IBUP_SCYP2hep  (endoplasmic reticulum)
   Genes: CYP2C9 or CYP2C8 or CYP3A4 or CYP2C19

972. oxidation of S-ibuprofen to 2-hydroxy-ibuprofen in heaptocytes (No1)
   1.177e-05 prot_P11712 [extracellular] + pmet_IBUP_SCYP2hep [endoplasmic reticulum] -> H2O [endoplasmic reticulum] + NADP+ [endoplasmic reticulum] + 2-hydroxy-S-ibuprofen [endoplasmic reticulum]
   Genes: CYP2C9

973. oxidation of S-ibuprofen to 2-hydroxy-ibuprofen in heaptocytes (No2)
   2.1786e-05 prot_P10632 [extracellular] + pmet_IBUP_SCYP2hep [endoplasmic reticulum] -> H2O [endoplasmic reticulum] + NADP+ [endoplasmic reticulum] + 2-hydroxy-S-ibuprofen [endoplasmic reticulum]
   Genes: CYP2C8

974. oxidation of S-ibuprofen to 2-hydroxy-ibuprofen in heaptocytes (No3)
   2.1786e-05 prot_P08684 [extracellular] + pmet_IBUP_SCYP2hep [endoplasmic reticulum] -> H2O [endoplasmic reticulum] + NADP+ [endoplasmic reticulum] + 2-hydroxy-S-ibuprofen [endoplasmic reticulum]
   Genes: CYP3A4

975. oxidation of S-ibuprofen to 2-hydroxy-ibuprofen in heaptocytes (No4)
   1.177e-05 prot_P33261 [extracellular] + pmet_IBUP_SCYP2hep [endoplasmic reticulum] -> H2O [endoplasmic reticulum] + NADP+ [endoplasmic reticulum] + 2-hydroxy-S-ibuprofen [endoplasmic reticulum]
   Genes: CYP2C19

976. oxidation of S-ibuprofen to 3-hydroxy-ibuprofen in heaptocytes (arm)
   H+ + NADPH + O2 + ibuprofen-S -> pmet_IBUP_SCYP3hep  (endoplasmic reticulum)
   Genes: CYP2C9 or CYP2C8 or CYP3A4 or CYP2C19

977. oxidation of S-ibuprofen to 3-hydroxy-ibuprofen in heaptocytes (No1)
   1.177e-05 prot_P11712 [extracellular] + pmet_IBUP_SCYP3hep [endoplasmic reticulum] -> H2O [endoplasmic reticulum] + NADP+ [endoplasmic reticulum] + 3-hydroxy S-ibuprofen [endoplasmic reticulum]
   Genes: CYP2C9

978. oxidation of S-ibuprofen to 3-hydroxy-ibuprofen in heaptocytes (No2)
   2.1786e-05 prot_P10632 [extracellular] + pmet_IBUP_SCYP3hep [endoplasmic reticulum] -> H2O [endoplasmic reticulum] + NADP+ [endoplasmic reticulum] + 3-hydroxy S-ibuprofen [endoplasmic reticulum]
   Genes: CYP2C8

979. oxidation of S-ibuprofen to 3-hydroxy-ibuprofen in heaptocytes (No3)
   2.1786e-05 prot_P08684 [extracellular] + pmet_IBUP_SCYP3hep [endoplasmic reticulum] -> H2O [endoplasmic reticulum] + NADP+ [endoplasmic reticulum] + 3-hydroxy S-ibuprofen [endoplasmic reticulum]
   Genes: CYP3A4

980. oxidation of S-ibuprofen to 3-hydroxy-ibuprofen in heaptocytes (No4)
   1.177e-05 prot_P33261 [extracellular] + pmet_IBUP_SCYP3hep [endoplasmic reticulum] -> H2O [endoplasmic reticulum] + NADP+ [endoplasmic reticulum] + 3-hydroxy S-ibuprofen [endoplasmic reticulum]
   Genes: CYP2C19

981. hydrolysis of ibuprofen-CoA in hepatocytes (No2)
   8.4175e-07 prot_P49753 [extracellular] + pmet_IBUP_SACOT2 [cytosol] -> CoA [cytosol] + H+ [cytosol] + ibuprofen-S [cytosol]
   Genes: ACOT2

982. hydrolysis of ibuprofen-CoA in hepatocytes (No3)
   1.5964e-07 prot_Q8WXI4 [extracellular] + pmet_IBUP_SACOT2 [cytosol] -> CoA [cytosol] + H+ [cytosol] + ibuprofen-S [cytosol]
   Genes: ACOT11

983. hydrolysis of ibuprofen-CoA in hepatocytes (No4)
   8.4175e-07 prot_Q8N9L9 [extracellular] + pmet_IBUP_SACOT2 [cytosol] -> CoA [cytosol] + H+ [cytosol] + ibuprofen-S [cytosol]
   Genes: ACOT4

984. chiral conversion of R to S form of iburpofen in hepatocytes (reversible) (No1)
   ibuprofen-CoA-S form [cytosol] + 4.5612e-06 prot_Q9UHK6 [extracellular] -> ibuprofen-CoA-R form [cytosol]
   Genes: AMACR

985. oxidation of R-ibuprofen to 2-hydroxy-ibuprofen in heaptocytes (arm)
   H+ + NADPH + O2 + ibuprofen-R -> pmet_IBUP_RCYP2hep  (endoplasmic reticulum)
   Genes: CYP2C9 or CYP2C8 or CYP3A4 or CYP2C19

986. oxidation of R-ibuprofen to 2-hydroxy-ibuprofen in heaptocytes (No1)
   1.177e-05 prot_P11712 [extracellular] + pmet_IBUP_RCYP2hep [endoplasmic reticulum] -> H2O [endoplasmic reticulum] + NADP+ [endoplasmic reticulum] + 2-hydroxy-R-ibuprofen [endoplasmic reticulum]
   Genes: CYP2C9

987. oxidation of R-ibuprofen to 2-hydroxy-ibuprofen in heaptocytes (No2)
   2.1786e-05 prot_P10632 [extracellular] + pmet_IBUP_RCYP2hep [endoplasmic reticulum] -> H2O [endoplasmic reticulum] + NADP+ [endoplasmic reticulum] + 2-hydroxy-R-ibuprofen [endoplasmic reticulum]
   Genes: CYP2C8

988. oxidation of R-ibuprofen to 2-hydroxy-ibuprofen in heaptocytes (No3)
   2.1786e-05 prot_P08684 [extracellular] + pmet_IBUP_RCYP2hep [endoplasmic reticulum] -> H2O [endoplasmic reticulum] + NADP+ [endoplasmic reticulum] + 2-hydroxy-R-ibuprofen [endoplasmic reticulum]
   Genes: CYP3A4

989. oxidation of R-ibuprofen to 2-hydroxy-ibuprofen in heaptocytes (No4)
   1.177e-05 prot_P33261 [extracellular] + pmet_IBUP_RCYP2hep [endoplasmic reticulum] -> H2O [endoplasmic reticulum] + NADP+ [endoplasmic reticulum] + 2-hydroxy-R-ibuprofen [endoplasmic reticulum]
   Genes: CYP2C19

990. oxidation of R-ibuprofen to 3-hydroxy-ibuprofen in heaptocytes (arm)
   H+ + NADPH + O2 + ibuprofen-R -> pmet_IBUP_RCYP3hep  (endoplasmic reticulum)
   Genes: CYP2C9 or CYP2C8 or CYP3A4 or CYP2C19

991. oxidation of R-ibuprofen to 3-hydroxy-ibuprofen in heaptocytes (No1)
   1.177e-05 prot_P11712 [extracellular] + pmet_IBUP_RCYP3hep [endoplasmic reticulum] -> H2O [endoplasmic reticulum] + NADP+ [endoplasmic reticulum] + 3-hydroxy R-ibuprofen [endoplasmic reticulum]
   Genes: CYP2C9

992. oxidation of R-ibuprofen to 3-hydroxy-ibuprofen in heaptocytes (No2)
   2.1786e-05 prot_P10632 [extracellular] + pmet_IBUP_RCYP3hep [endoplasmic reticulum] -> H2O [endoplasmic reticulum] + NADP+ [endoplasmic reticulum] + 3-hydroxy R-ibuprofen [endoplasmic reticulum]
   Genes: CYP2C8

993. oxidation of R-ibuprofen to 3-hydroxy-ibuprofen in heaptocytes (No3)
   2.1786e-05 prot_P08684 [extracellular] + pmet_IBUP_RCYP3hep [endoplasmic reticulum] -> H2O [endoplasmic reticulum] + NADP+ [endoplasmic reticulum] + 3-hydroxy R-ibuprofen [endoplasmic reticulum]
   Genes: CYP3A4

994. oxidation of R-ibuprofen to 3-hydroxy-ibuprofen in heaptocytes (No4)
   1.177e-05 prot_P33261 [extracellular] + pmet_IBUP_RCYP3hep [endoplasmic reticulum] -> H2O [endoplasmic reticulum] + NADP+ [endoplasmic reticulum] + 3-hydroxy R-ibuprofen [endoplasmic reticulum]
   Genes: CYP2C19

995. reconversion of open acid form to lactone form of lovastatin
   ATP + lovastatin-hydroxyacid form -> AMP + PPi + lovastatin lactone form  (cytosol)

996. LVSTitr
   lovastatin lactone form [cytosol] -> lovastatin lactone form [endoplasmic reticulum]

997. LVSTitr (reversible)
   lovastatin lactone form [endoplasmic reticulum] -> lovastatin lactone form [cytosol]

998. uptake of lovastatin by enterocytes (reversible)
   lovastatin lactone form [cytosol] -> lovastatin lactone form [extracellular]

999. uptake of lovastatin by enterocytes
   lovastatin lactone form [extracellular] -> lovastatin lactone form [cytosol]

1000. conversion of pro-durg lovastatin to active hydroxyacid form in hepatocytes (No1)
   H2O [cytosol] + lovastatin lactone form [cytosol] + 2.2011e-08 prot_Q15166 [extracellular] -> H+ [cytosol] + lovastatin-hydroxyacid form [cytosol]
   Genes: PON3

1001. LVSTACIDitr
   lovastatin-hydroxyacid form [cytosol] -> lovastatin-hydroxyacid form [endoplasmic reticulum]

1002. LVSTACIDitr (reversible)
   lovastatin-hydroxyacid form [endoplasmic reticulum] -> lovastatin-hydroxyacid form [cytosol]

1003. efflux of lovastatin acid by P-gp from the enterocytes into lumen (No1)
   ATP [cytosol] + H2O [cytosol] + lovastatin-hydroxyacid form [cytosol] + 9.4162e-05 prot_P08183 [extracellular] -> ADP [cytosol] + H+ [cytosol] + Pi [cytosol] + lovastatin-hydroxyacid form [extracellular]
   Genes: ABCB1

1004. hydroxylation of lovastatin-hydroxyacid form to 6-beta-hydroxy-lovastatin-acid form (arm)
   H+ + NADPH + O2 + lovastatin-hydroxyacid form -> pmet_LVSTACOXD6Hhep  (endoplasmic reticulum)
   Genes: CYP3A5 or CYP2C8 or CYP3A4

1005. hydroxylation of lovastatin-hydroxyacid form to 6-beta-hydroxy-lovastatin-acid form (No1)
   2.1786e-05 prot_P20815 [extracellular] + pmet_LVSTACOXD6Hhep [endoplasmic reticulum] -> H2O [endoplasmic reticulum] + NADP+ [endoplasmic reticulum] + 6'-beta-hydroxy-lovastatin-acid form [endoplasmic reticulum]
   Genes: CYP3A5

1006. hydroxylation of lovastatin-hydroxyacid form to 6-beta-hydroxy-lovastatin-acid form (No2)
   2.1786e-05 prot_P10632 [extracellular] + pmet_LVSTACOXD6Hhep [endoplasmic reticulum] -> H2O [endoplasmic reticulum] + NADP+ [endoplasmic reticulum] + 6'-beta-hydroxy-lovastatin-acid form [endoplasmic reticulum]
   Genes: CYP2C8

1007. hydroxylation of lovastatin-hydroxyacid form to 6-beta-hydroxy-lovastatin-acid form (No3)
   2.1786e-05 prot_P08684 [extracellular] + pmet_LVSTACOXD6Hhep [endoplasmic reticulum] -> H2O [endoplasmic reticulum] + NADP+ [endoplasmic reticulum] + 6'-beta-hydroxy-lovastatin-acid form [endoplasmic reticulum]
   Genes: CYP3A4

1008. hydroxylation of lovastatin-hydroxyacid form to 6-beta-hydroxy-lovastatin-acid form (arm)
   H+ + NADPH + O2 + lovastatin-hydroxyacid form -> pmet_LVSTACOXD6MEhep  (endoplasmic reticulum)
   Genes: CYP3A5 or CYP2C8 or CYP3A4

1009. hydroxylation of lovastatin-hydroxyacid form to 6-beta-hydroxy-lovastatin-acid form (No1)
   2.1786e-05 prot_P20815 [extracellular] + pmet_LVSTACOXD6MEhep [endoplasmic reticulum] -> 2 H2O [endoplasmic reticulum] + NADP+ [endoplasmic reticulum] + 6'-exomethylene-lovastatin-acid form [endoplasmic reticulum]
   Genes: CYP3A5

1010. hydroxylation of lovastatin-hydroxyacid form to 6-beta-hydroxy-lovastatin-acid form (No2)
   2.1786e-05 prot_P10632 [extracellular] + pmet_LVSTACOXD6MEhep [endoplasmic reticulum] -> 2 H2O [endoplasmic reticulum] + NADP+ [endoplasmic reticulum] + 6'-exomethylene-lovastatin-acid form [endoplasmic reticulum]
   Genes: CYP2C8

1011. hydroxylation of lovastatin-hydroxyacid form to 6-beta-hydroxy-lovastatin-acid form (No3)
   2.1786e-05 prot_P08684 [extracellular] + pmet_LVSTACOXD6MEhep [endoplasmic reticulum] -> 2 H2O [endoplasmic reticulum] + NADP+ [endoplasmic reticulum] + 6'-exomethylene-lovastatin-acid form [endoplasmic reticulum]
   Genes: CYP3A4

1012. efflux of lovastatin lactone by P-gp from the enterocytes into lumen (No1)
   ATP [cytosol] + H2O [cytosol] + lovastatin lactone form [cytosol] + 9.4162e-05 prot_P08183 [extracellular] -> ADP [cytosol] + H+ [cytosol] + Pi [cytosol] + lovastatin lactone form [extracellular]
   Genes: ABCB1

1013. oxidation of lovastatin to 3-hydroxy-lovastatin in hepatocytes (arm)
   H+ + NADPH + O2 + lovastatin lactone form -> pmet_LVSTOXD3Hhep  (endoplasmic reticulum)
   Genes: CYP3A5 or CYP2C8 or CYP3A4

1014. oxidation of lovastatin to 3-hydroxy-lovastatin in hepatocytes (No1)
   2.1786e-05 prot_P20815 [extracellular] + pmet_LVSTOXD3Hhep [endoplasmic reticulum] -> H2O [endoplasmic reticulum] + NADP+ [endoplasmic reticulum] + 3''-hydroxy-lovastatin lactone form [endoplasmic reticulum]
   Genes: CYP3A5

1015. 3HLVSTitr
   3''-hydroxy-lovastatin lactone form [endoplasmic reticulum] -> 3''-hydroxy-lovastatin lactone form [cytosol]

1016. 3HLVSTitr (reversible)
   3''-hydroxy-lovastatin lactone form [cytosol] -> 3''-hydroxy-lovastatin lactone form [endoplasmic reticulum]

1017. conversion of 3-hydroxy-lovastatin lactone to acid form (No1)
   H2O [cytosol] + 3''-hydroxy-lovastatin lactone form [cytosol] + 2.2011e-08 prot_Q15166 [extracellular] -> H+ [cytosol] + 3''-hydroxy-lovastatin acid form [cytosol]
   Genes: PON3

1018. oxidation of lovastatin to 3-hydroxy-lovastatin in hepatocytes (No2)
   2.1786e-05 prot_P10632 [extracellular] + pmet_LVSTOXD3Hhep [endoplasmic reticulum] -> H2O [endoplasmic reticulum] + NADP+ [endoplasmic reticulum] + 3''-hydroxy-lovastatin lactone form [endoplasmic reticulum]
   Genes: CYP2C8

1019. oxidation of lovastatin to 3-hydroxy-lovastatin in hepatocytes (No3)
   2.1786e-05 prot_P08684 [extracellular] + pmet_LVSTOXD3Hhep [endoplasmic reticulum] -> H2O [endoplasmic reticulum] + NADP+ [endoplasmic reticulum] + 3''-hydroxy-lovastatin lactone form [endoplasmic reticulum]
   Genes: CYP3A4

1020. oxidation of lovastatin to 6-beta-hydroxy-lovastatin in hepatocytes (arm)
   H+ + NADPH + O2 + lovastatin lactone form -> pmet_LVSTOXD6Hhep  (endoplasmic reticulum)
   Genes: CYP3A5 or CYP2C8 or CYP3A4

1021. oxidation of lovastatin to 6-beta-hydroxy-lovastatin in hepatocytes (No1)
   2.1786e-05 prot_P20815 [extracellular] + pmet_LVSTOXD6Hhep [endoplasmic reticulum] -> H2O [endoplasmic reticulum] + NADP+ [endoplasmic reticulum] + 6'-beta-hydroxy-lovastatin lactone form [endoplasmic reticulum]
   Genes: CYP3A5

1022. oxidation of lovastatin to 6-beta-hydroxy-lovastatin in hepatocytes (No2)
   2.1786e-05 prot_P10632 [extracellular] + pmet_LVSTOXD6Hhep [endoplasmic reticulum] -> H2O [endoplasmic reticulum] + NADP+ [endoplasmic reticulum] + 6'-beta-hydroxy-lovastatin lactone form [endoplasmic reticulum]
   Genes: CYP2C8

1023. oxidation of lovastatin to 6-beta-hydroxy-lovastatin in hepatocytes (No3)
   2.1786e-05 prot_P08684 [extracellular] + pmet_LVSTOXD6Hhep [endoplasmic reticulum] -> H2O [endoplasmic reticulum] + NADP+ [endoplasmic reticulum] + 6'-beta-hydroxy-lovastatin lactone form [endoplasmic reticulum]
   Genes: CYP3A4

1024. oxidation of lovastatin to 6-exomethylene-lovastatin in hepatocytes (arm)
   H+ + NADPH + O2 + lovastatin lactone form -> pmet_LVSTOXD6METhep  (endoplasmic reticulum)
   Genes: CYP3A5 or CYP2C8 or CYP3A4

1025. oxidation of lovastatin to 6-exomethylene-lovastatin in hepatocytes (No1)
   2.1786e-05 prot_P20815 [extracellular] + pmet_LVSTOXD6METhep [endoplasmic reticulum] -> 2 H2O [endoplasmic reticulum] + NADP+ [endoplasmic reticulum] + 6'-exomethylene-lovastatin lactone form [endoplasmic reticulum]
   Genes: CYP3A5

1026. oxidation of lovastatin to 6-exomethylene-lovastatin in hepatocytes (No2)
   2.1786e-05 prot_P10632 [extracellular] + pmet_LVSTOXD6METhep [endoplasmic reticulum] -> 2 H2O [endoplasmic reticulum] + NADP+ [endoplasmic reticulum] + 6'-exomethylene-lovastatin lactone form [endoplasmic reticulum]
   Genes: CYP2C8

1027. oxidation of lovastatin to 6-exomethylene-lovastatin in hepatocytes (No3)
   2.1786e-05 prot_P08684 [extracellular] + pmet_LVSTOXD6METhep [endoplasmic reticulum] -> 2 H2O [endoplasmic reticulum] + NADP+ [endoplasmic reticulum] + 6'-exomethylene-lovastatin lactone form [endoplasmic reticulum]
   Genes: CYP3A4

1028. efflux of midazolam-glucuronide into hepatic vein
   Midazolam-glucuronide [cytosol] -> Midazolam-glucuronide [extracellular]

1029. efflux of midazolam-glucuronide into hepatic vein (reversible)
   Midazolam-glucuronide [extracellular] -> Midazolam-glucuronide [cytosol]

1030. MDZGLCitr (reversible)
   Midazolam-glucuronide [cytosol] -> Midazolam-glucuronide [endoplasmic reticulum]

1031. MDZGLCitr
   Midazolam-glucuronide [endoplasmic reticulum] -> Midazolam-glucuronide [cytosol]

1032. uptake of midazolam by enterocytes
   Midazolam [extracellular] -> Midazolam [cytosol]

1033. MDZitr
   Midazolam [cytosol] -> Midazolam [endoplasmic reticulum]

1034. MDZGLChr
   UDP-glucuronate + Midazolam -> UDP + Midazolam-glucuronide  (endoplasmic reticulum)

1035. MDZitr (reversible)
   Midazolam [endoplasmic reticulum] -> Midazolam [cytosol]

1036. uptake of midazolam by enterocytes (reversible)
   Midazolam [cytosol] -> Midazolam [extracellular]

1037. efflux of midazolam by P-gp from the enterocytes into lumen (No1)
   ATP [cytosol] + H2O [cytosol] + Midazolam [cytosol] + 9.4162e-05 prot_P08183 [extracellular] -> ADP [cytosol] + H+ [cytosol] + Pi [cytosol] + Midazolam [extracellular]
   Genes: ABCB1

1038. oxidation of midazolam to 1-OH-midazolam in hepatocytes (arm)
   H+ + NADPH + O2 + Midazolam -> pmet_1OHMDZhr  (endoplasmic reticulum)
   Genes: CYP3A5 or CYP3A4

1039. oxidation of midazolam to 1-OH-midazolam in hepatocytes (No1)
   2.1786e-05 prot_P20815 [extracellular] + pmet_1OHMDZhr [endoplasmic reticulum] -> H2O [endoplasmic reticulum] + NADP+ [endoplasmic reticulum] + 1'-OH-midazolam [endoplasmic reticulum]
   Genes: CYP3A5

1040. oxidation of midazolam to 1-OH-midazolam in hepatocytes (No2)
   2.1786e-05 prot_P08684 [extracellular] + pmet_1OHMDZhr [endoplasmic reticulum] -> H2O [endoplasmic reticulum] + NADP+ [endoplasmic reticulum] + 1'-OH-midazolam [endoplasmic reticulum]
   Genes: CYP3A4

1041. oxidation of midazolam to 4-OH-midazolam in hepatocytes (arm)
   H+ + NADPH + O2 + Midazolam -> pmet_4OHMDZhr  (endoplasmic reticulum)
   Genes: CYP3A5 or CYP3A4

1042. oxidation of midazolam to 4-OH-midazolam in hepatocytes (No1)
   2.1786e-05 prot_P20815 [extracellular] + pmet_4OHMDZhr [endoplasmic reticulum] -> H2O [endoplasmic reticulum] + NADP+ [endoplasmic reticulum] + 4-OH-midazolam [endoplasmic reticulum]
   Genes: CYP3A5

1043. oxidation of midazolam to 4-OH-midazolam in hepatocytes (No2)
   2.1786e-05 prot_P08684 [extracellular] + pmet_4OHMDZhr [endoplasmic reticulum] -> H2O [endoplasmic reticulum] + NADP+ [endoplasmic reticulum] + 4-OH-midazolam [endoplasmic reticulum]
   Genes: CYP3A4

1044. exit of acid metabolite of nifedipine into portal vein
   acid metabolite of nifedipine [cytosol] -> acid metabolite of nifedipine [extracellular]

1045. exit of acid metabolite of nifedipine into portal vein (reversible)
   acid metabolite of nifedipine [extracellular] -> acid metabolite of nifedipine [cytosol]

1046. NFDACitr (reversible)
   acid metabolite of nifedipine [cytosol] -> acid metabolite of nifedipine [endoplasmic reticulum]

1047. NFDACitr
   acid metabolite of nifedipine [endoplasmic reticulum] -> acid metabolite of nifedipine [cytosol]

1048. oxidation of acid metabolite of nifedipine in hepatocytes (arm)
   H+ + NADPH + O2 + acid metabolite of nifedipine -> pmet_NFDACOXDhc  (endoplasmic reticulum)
   Genes: CYP3A5 or CYP3A4

1049. oxidation of acid metabolite of nifedipine in hepatocytes (No1)
   2.1786e-05 prot_P20815 [extracellular] + pmet_NFDACOXDhc [endoplasmic reticulum] -> H2O [endoplasmic reticulum] + NADP+ [endoplasmic reticulum] + hydroxy metabolite of nifedipine [endoplasmic reticulum]
   Genes: CYP3A5

1050. NFDOHitr
   hydroxy metabolite of nifedipine [endoplasmic reticulum] -> hydroxy metabolite of nifedipine [cytosol]

1051. lactonization of hydroxy metabolite of nifedipine in hepatocytes
   H+ + hydroxy metabolite of nifedipine -> H2O + lactone form of nifedipine  (cytosol)

1052. exit of lactone form of nifedipine into portal vein
   lactone form of nifedipine [cytosol] -> lactone form of nifedipine [extracellular]

1053. exit of lactone form of nifedipine into portal vein (reversible)
   lactone form of nifedipine [extracellular] -> lactone form of nifedipine [cytosol]

1054. lactonization of hydroxy metabolite of nifedipine in hepatocytes (reversible)
   H2O + lactone form of nifedipine -> H+ + hydroxy metabolite of nifedipine  (cytosol)

1055. exit of hydroxy metabolite of nifedipine into portal vein
   hydroxy metabolite of nifedipine [cytosol] -> hydroxy metabolite of nifedipine [extracellular]

1056. exit of hydroxy metabolite of nifedipine into portal vein (reversible)
   hydroxy metabolite of nifedipine [extracellular] -> hydroxy metabolite of nifedipine [cytosol]

1057. NFDOHitr (reversible)
   hydroxy metabolite of nifedipine [cytosol] -> hydroxy metabolite of nifedipine [endoplasmic reticulum]

1058. oxidation of acid metabolite of nifedipine in hepatocytes (No2)
   2.1786e-05 prot_P08684 [extracellular] + pmet_NFDACOXDhc [endoplasmic reticulum] -> H2O [endoplasmic reticulum] + NADP+ [endoplasmic reticulum] + hydroxy metabolite of nifedipine [endoplasmic reticulum]
   Genes: CYP3A4

1059. demethylation of nitropyridine metabolite of nifedipine in hepatocytes
   SAH + Nitropyridine metabolite of nifedipine -> SAM + acid metabolite of nifedipine  (endoplasmic reticulum)

1060. exit of nitropyridine metabolite of nifedipine into portal vein
   Nitropyridine metabolite of nifedipine [cytosol] -> Nitropyridine metabolite of nifedipine [extracellular]

1061. exit of nitropyridine metabolite of nifedipine into portal vein (reversible)
   Nitropyridine metabolite of nifedipine [extracellular] -> Nitropyridine metabolite of nifedipine [cytosol]

1062. NFDNPYitr
   Nitropyridine metabolite of nifedipine [cytosol] -> Nitropyridine metabolite of nifedipine [endoplasmic reticulum]

1063. NFDNPYitr (reversible)
   Nitropyridine metabolite of nifedipine [endoplasmic reticulum] -> Nitropyridine metabolite of nifedipine [cytosol]

1064. oxidation of nifepine to nitropyridine metabolite in hepatocytes
   NADP+ + Nifedipine -> H+ + NADPH + Nitropyridine metabolite of nifedipine  (cytosol)

1065. uptake of nifedipine into enterocytes
   Nifedipine [extracellular] -> Nifedipine [cytosol]

1066. uptake of nifedipine into enterocytes (reversible)
   Nifedipine [cytosol] -> Nifedipine [extracellular]

1067. uptake of tacrolimus by enterocytes
   Tacrolimus [extracellular] -> Tacrolimus [cytosol]

1068. TACRitr
   Tacrolimus [cytosol] -> Tacrolimus [endoplasmic reticulum]

1069. TACRitr (reversible)
   Tacrolimus [endoplasmic reticulum] -> Tacrolimus [cytosol]

1070. uptake of tacrolimus by enterocytes (reversible)
   Tacrolimus [cytosol] -> Tacrolimus [extracellular]

1071. efflux of tacrolimus into intestinal lumen by P-gp (No1)
   ATP [cytosol] + H2O [cytosol] + Tacrolimus [cytosol] + 9.4162e-05 prot_P08183 [extracellular] -> ADP [cytosol] + H+ [cytosol] + Pi [cytosol] + Tacrolimus [extracellular]
   Genes: ABCB1

1072. oxidation of tacrolimus in hepatocytes (arm)
   H+ + NADPH + O2 + Tacrolimus -> pmet_12HTACRhr  (endoplasmic reticulum)
   Genes: CYP3A5 or CYP3A4

1073. oxidation of tacrolimus in hepatocytes (No1)
   2.1786e-05 prot_P20815 [extracellular] + pmet_12HTACRhr [endoplasmic reticulum] -> H2O [endoplasmic reticulum] + NADP+ [endoplasmic reticulum] + 12-HT or M-VI, 12-hydroxy tacrolimus [endoplasmic reticulum]
   Genes: CYP3A5

1074. oxidation of tacrolimus in hepatocytes (No2)
   2.1786e-05 prot_P08684 [extracellular] + pmet_12HTACRhr [endoplasmic reticulum] -> H2O [endoplasmic reticulum] + NADP+ [endoplasmic reticulum] + 12-HT or M-VI, 12-hydroxy tacrolimus [endoplasmic reticulum]
   Genes: CYP3A4

1075. PAPSitr
   PAPS [endoplasmic reticulum] -> PAPS [cytosol]

1076. PAPSitr (reversible)
   PAPS [cytosol] -> PAPS [endoplasmic reticulum]

Subsystem: Drug metabolism